Cardiolipin Biosynthesis CL(a-13:0/14:0/16:0/16:0) (SMP0675078)

Organism: Rattus norvegicus
Category: Metabolite Pathway / Metabolic
Propagated by homology from SMP0230562

Summary:
Cardiolipin (CL) is an important component of the inner mitochondrial membrane where it constitutes about 20% of the total lipid composition. It is essential for the optimal function of numerous enzymes that are involved in mitochondrial energy metabolism (Wikipedia). Cardiolipin biosynthesis occurs mainly in the mitochondria, but there also exists an alternative synthesis route for CDP-diacylglycerol that takes place in the endoplasmic reticulum. This second route may supplement this pathway. All membrane-localized enzymes are coloured dark green in the image. First, dihydroxyacetone phosphate (or glycerone phosphate) from glycolysis is used by the cytosolic enzyme glycerol-3-phosphate dehydrogenase [NAD(+)] to synthesize sn-glycerol 3-phosphate. Second, the mitochondrial outer membrane enzyme glycerol-3-phosphate acyltransferase esterifies an acyl-group to the sn-1 position of sn-glycerol 3-phosphate to form 1-acyl-sn-glycerol 3-phosphate (lysophosphatidic acid or LPA). Third, the enzyme 1-acyl-sn-glycerol-3-phosphate acyltransferase converts LPA into phosphatidic acid (PA or 1,2-diacyl-sn-glycerol 3-phosphate) by esterifying an acyl-group to the sn-2 position of the glycerol backbone. PA is then transferred to the inner mitochondrial membrane to continue cardiolipin synthesis. Fourth, magnesium-dependent phosphatidate cytidylyltransferase catalyzes the conversion of PA into CDP-diacylglycerol. Fifth, CDP-diacylglycerol--glycerol-3-phosphate 3-phosphatidyltransferase synthesizes phosphatidylglycerophosphate (PGP). Sixth, phosphatidylglycerophosphatase and protein-tyrosine phosphatase dephosphorylates PGP to form phosphatidylglycerol (PG). Last, cardiolipin synthase catalyzes the synthesis of cardiolipin by transferring a phosphatidyl group from a second CDP-diacylglycerol to PG. It requires a divalent metal cation cofactor.

References:
PMID 15057822, PMID 22673903, PMID 15489334, PMID 15632090